One subsystem of Path2Models BMID000000142681, a genome-scale metabolic model of Escherichia coli (strain ATCC 33849 / DSM 4235 / NCIB 12045 / K12 / DH1): 36 reactions and 46 genes.
The model assigns no subsystems; reactions are grouped by the KEGG pathway of their KEGG reaction, so a group may be only a fragment of its pathway. Arrows are two-way because the pipeline did not curate directions.

1. Bilirubin beta-diglucuronide glucuronosohydrolase, EC 1.-.-.-, 3.2.1.31
   bis(beta-glucosyluronate)bilirubin + 2 H2O + 3 AH2 <=> 2 D-glucopyranuronate + 3 an oxidized electron acceptor + D-Urobilinogen  (intracellular)
   Genes: ECDH1ME8569_1560
   KEGG R04979

2. protoheme IX farnesyltransferase, EC 2.5.1.-
   H2O + heme b + Farnesyl diphosphate <=> diphosphate(3-) + ferroheme o  (intracellular)
   Genes: ECDH1ME8569_0413 or MetaCyc_GJMW_3249_MONOMER
   KEGG R07411

3. L-glutamate:tRNA(Glu) ligase (AMP-forming), EC 6.1.1.17, 6.1.1.24
   ATP + L-glutamate + tRNA(Glu) <=> diphosphate(3-) + AMP + L-glutamyl-tRNA(Glu)  (intracellular)
   Genes: ECDH1ME8569_2336 or MetaCyc_GJMW_1292_MONOMER or MetaCyc_GJMW_3536_MONOMER
   KEGG R05578

4. L-glutamate-semialdehyde: NADP+ oxidoreductase(L-glutamyl-tRNA(Glu)-forming), EC 1.2.1.70
   H(+) + NADPH + L-glutamyl-tRNA(Glu) <=> (S)-4-amino-5-oxopentanoic acid zwitterion + NADP(+) + tRNA(Glu)  (intracellular)
   Genes: ECDH1ME8569_1149 or MetaCyc_GJMW_2486_MONOMER
   KEGG R04109

5. (S)-4-Amino-5-oxopentanoate 4,5-aminomutase, EC 5.4.3.8
   5-aminolevulinate <=> (S)-4-amino-5-oxopentanoic acid zwitterion  (intracellular)
   Genes: ECDH1ME8569_0148 or MetaCyc_GJMW_3526_MONOMER or MetaCyc_GJMW_1776_MONOMER
   KEGG R02272

6. R05222, EC 2.7.7.62
   H(+) + GTP + adenosylcobinamide phosphate(1-) <=> diphosphate(3-) + adenosylcobinamide-GDP  (intracellular)
   Genes: ECDH1ME8569_1929 or MetaCyc_GJMW_1700_MONOMER
   KEGG R05222

7. R05223, EC 2.7.8.26
   H(+) + GMP(3-) + adenosylcobalamin <=> adenosylcobinamide-GDP + alpha-ribazole  (intracellular)
   Genes: ECDH1ME8569_1928 or MetaCyc_GJMW_1701_MONOMER
   KEGG R05223

8. R04594, EC 3.1.3.73
   alpha-ribazole + phosphate <=> alpha-ribazole 5'-phosphate(2-) + H2O  (intracellular)
   Genes: ECDH1ME8569_0607 or MetaCyc_GJMW_3054_MONOMER
   KEGG R04594

9. Nicotinate-nucleotide:dimethylbenzimidazole phospho-D-ribosyltransferase, EC 2.4.2.21
   H(+) + alpha-ribazole 5'-phosphate(2-) + nicotinate <=> 5,6-dimethylbenzimidazole + nicotinate beta-D-ribonucleotide  (intracellular)
   Genes: ECDH1ME8569_1927 or MetaCyc_GJMW_1702_MONOMER
   KEGG R04148

10. protoheme ferro-lyase (protoporphyrin-forming), EC 4.99.1.1
   2 H(+) + heme b <=> Fe(2+) + Protoporphyrin  (intracellular)
   Genes: ECDH1ME8569_0459 or MetaCyc_GJMW_3202_MONOMER
   KEGG R00310

11. Fe(II):oxygen oxidoreductase, EC 1.16.3.1
   4 H(+) + 4 Fe(2+) + dioxygen <=> 4 Fe(3+) + 2 H2O  (intracellular)
   Genes: ECDH1ME8569_1848 or MetaCyc_GJMW_1783_MONOMER
   KEGG R00078

12. S-Adenosyl-L-methionine:uroporphyrin-III C-methyltransferase, EC 4.99.1.4
   H(+) + 2 H(+) + siroheme <=> Fe(2+) + sirohydrochlorin  (intracellular)
   Genes: ECDH1ME8569_3248 or MetaCyc_GJMW_346_MONOMER
   KEGG R02864

13. S-Adenosyl-L-methionine:uroporphyrin-III C-methyltransferase, EC 1.3.1.76, 2.1.1.107
   H(+) + NADH(2-) + sirohydrochlorin <=> NAD(+) + dihydrosirohydrochlorin  (intracellular)
   Genes: ECDH1ME8569_3248
   KEGG R03947

14. S-adenosyl-L-methionine:uroporphyrin-III C-methyltransferase, EC 2.1.1.107
   H(+) + 2 S-adenosyl-L-homocysteine + dihydrosirohydrochlorin <=> 2 S-adenosyl-L-methionine + uroporphyrinogen III(8-)  (intracellular)
   Genes: ECDH1ME8569_3248 or ECDH1ME8569_3682
   KEGG R03194

15. coproporphyrinogen-III:S-adenosyl-L-methionine oxidoreductase(decarboxylating), EC 1.3.99.22
   2 CO(2) + 2 5'-deoxyadenosine + protoporphyrinogen(2-) + 2 L-methionine zwitterion <=> 2 S-adenosyl-L-methionine + coproporphyrinogen III(4-)  (intracellular)
   Genes: ECDH1ME8569_2855 or ECDH1ME8569_3738 or ECDH1ME8569_2370 or MetaCyc_GJMW_754_MONOMER or MetaCyc_GJMW_4218_MONOMER
   KEGG R06895

16. S-Adenosyl-L-methionine:1-precorrin-6Y C5,15-methyltransferase (C-12-decarboxylating), EC 2.1.1.132
   2 H(+) + CO(2) + precorrin-8X(7-) + 2 S-adenosyl-L-homocysteine <=> 2 S-adenosyl-L-methionine + precorrin-6B  (intracellular)
   KEGG R05149

17. S-adenosyl-L-methionine:precorrin-4 C11 methyltransferase, EC 2.1.1.133
   H(+) + precorrin-5(8-) + S-adenosyl-L-homocysteine <=> precorrin-4(8-) + S-adenosyl-L-methionine  (intracellular)
   KEGG R05181

18. Coproporphyrinogen:oxygen oxidoreductase(decarboxylating), EC 1.3.3.3
   2 H(+) + dioxygen + coproporphyrinogen III(4-) <=> 2 CO(2) + 2 H2O + protoporphyrinogen(2-)  (intracellular)
   Genes: ECDH1ME8569_2370 or ECDH1ME8569_2855 or ECDH1ME8569_3738 or MetaCyc_GJMW_1254_MONOMER
   KEGG R03220

19. Uroporphyrinogen-III carboxy-lyase, EC 4.1.1.37
   4 H(+) + uroporphyrinogen III(8-) <=> 4 CO(2) + coproporphyrinogen III(4-)  (intracellular)
   Genes: ECDH1ME8569_3857 or MetaCyc_GJMW_4087_MONOMER
   KEGG R03197

20. Uroporphyrinogen I carboxy-lyase, EC 4.1.1.37
   4 H(+) + uroporphyrinogen I <=> 4 CO(2) + coproporphyrinogen I  (intracellular)
   Genes: ECDH1ME8569_3857 or MetaCyc_GJMW_4087_MONOMER
   KEGG R04972

21. protoporphyrinogen IX:menaquinone oxidoreductase, EC 1.3.5.3
   Protoporphyrin + 3 Menaquinol <=> protoporphyrinogen(2-) + 3 Menaquinone  (intracellular)
   Genes: ECDH1ME8569_3727
   KEGG R09489

22. protoporphyrinogen-IX:oxygen oxidoreductase, EC 1.3.3.4
   3 hydrogen peroxide + Protoporphyrin <=> protoporphyrinogen(2-) + 3 dioxygen  (intracellular)
   Genes: ECDH1ME8569_3727 or MetaCyc_GJMW_4280_MONOMER or MetaCyc_GJMW_4234_MONOMER
   KEGG R03222

23. Hydroxymethylbilane hydro-lyase(cyclizing), EC 4.2.1.75
   H2O + uroporphyrinogen III(8-) <=> preuroporphyrinogen(8-)  (intracellular)
   Genes: ECDH1ME8569_3683
   KEGG R03165

24. porphobilinogen:(4-[2-carboxyethyl]-3-[carboxymethyl]pyrrol-2-yl)methyltransferase (hydrolysing), EC 2.5.1.61, 4.2.1.24, 4.3.1.8
   H2O + 4 porphobilinogen(1-) <=> 4 NH4(+) + preuroporphyrinogen(8-)  (intracellular)
   Genes: ECDH1ME8569_3684
   KEGG R00084

25. NADH:cob(III)alamine oxidoreductase, EC 1.16.1.3
   H(+) + 2 H2O + NAD(+) + 2 cob(II)alamin <=> 2 H(+) + NADH(2-) + 2 hydroxocobalamin  (intracellular)
   Genes: ECDH1ME8569_3721
   KEGG R00097

26. 5-aminolevulinate hydro-lyase (adding 5-aminolevulinate and cyclizing; porphobilinogen-forming), EC 4.2.1.24
   H(+) + 2 H2O + porphobilinogen(1-) <=> 2 5-aminolevulinate  (intracellular)
   Genes: ECDH1ME8569_0356 or MetaCyc_GJMW_3306_MONOMER
   KEGG R00036

27. ATP:cob(I)yrinic acid-a,c-diamide Cobeta-adenosyltransferase, EC 2.5.1.17
   H(+) + ATP + Cob(I)yrinate a,c diamide <=> adenosylcob(III)yrinate a,c-diamide + triphosphate(4-)  (intracellular)
   Genes: ECDH1ME8569_1209
   KEGG R05220

28. R05225, EC 6.3.5.10
   4 H(+) + 4 ADP + adenosylcobyrate + 4 L-glutamate + 4 phosphate <=> adenosylcob(III)yrinate a,c-diamide + 4 H2O + 4 ATP + 4 L-glutamine zwitterion  (intracellular)
   KEGG R05225

29. R05224, EC 6.3.5.9
   2 H2O + 2 ATP + 2 L-glutamine zwitterion + hydrogenobyrinate <=> 2 H(+) + 2 ADP + 2 L-glutamate + 2 phosphate + hydrogenobyrinate a,c-diamide  (intracellular)
   KEGG R05224

30. hydrogenobyrinic-acid-a,c-diamide:cobalt cobalt-ligase (ADP-forming), EC 6.6.1.2
   H2O + ATP + Co(2+) + hydrogenobyrinate a,c-diamide <=> 3 H(+) + ADP + phosphate + cob(II)yrinic acid a,c diamide(4-)  (intracellular)
   KEGG R05227

31. ATP:cobinamide Cobeta-adenosyltransferase, EC 2.5.1.17
   H(+) + cob(I)inamide + ATP <=> triphosphate(4-) + adenosylcobinamide  (intracellular)
   Genes: ECDH1ME8569_1209 or MetaCyc_GJMW_1240_MONOMER or MetaCyc_GJMW_2426_MONOMER
   KEGG R07268

32. R05221, EC 2.7.1.156
   H(+) + ADP + adenosylcobinamide phosphate(1-) <=> ATP + adenosylcobinamide  (intracellular)
   Genes: ECDH1ME8569_1929
   KEGG R05221

33. R06558, EC 2.7.1.156
   H(+) + GTP + adenosylcobinamide <=> H(+) + GDP(2-) + adenosylcobinamide phosphate(1-)  (intracellular)
   Genes: ECDH1ME8569_1929
   KEGG R06558

34. adenosylcobyric acid:(R)-1-aminopropan-2-yl phosphate ligase, EC 6.3.1.10
   H(+) + ADP + adenosylcobinamide phosphate(1-) + phosphate <=> (R)-1-ammoniopropan-2-yl phosphate(1-) + ATP + adenosylcobyrate  (intracellular)
   KEGG R06529

35. ATP:cob(I)alamin Co-beta-adenosyltransferase, EC 2.5.1.17
   H(+) + ATP + cob(I)alamin <=> triphosphate(4-) + adenosylcobalamin  (intracellular)
   Genes: ECDH1ME8569_2384 or MetaCyc_GJMW_1240_MONOMER or MetaCyc_GJMW_2426_MONOMER
   KEGG R01492

36. Precorrin 8X 11,12-methylmutase, EC 5.4.1.2
   H(+) + precorrin-8X(7-) <=> hydrogenobyrinate  (intracellular)
   KEGG R05177

Genes: ECDH1ME8569_2855, ECDH1ME8569_3738, ECDH1ME8569_2370, MetaCyc_GJMW_754_MONOMER, MetaCyc_GJMW_4218_MONOMER, ECDH1ME8569_3721, MetaCyc_GJMW_1254_MONOMER, ECDH1ME8569_1560, ECDH1ME8569_0413, MetaCyc_GJMW_3249_MONOMER, ECDH1ME8569_0459, MetaCyc_GJMW_3202_MONOMER, ECDH1ME8569_1848, MetaCyc_GJMW_1783_MONOMER, ECDH1ME8569_3857, MetaCyc_GJMW_4087_MONOMER, ECDH1ME8569_3683, ECDH1ME8569_3248, ECDH1ME8569_3682, ECDH1ME8569_3684, ECDH1ME8569_0356, MetaCyc_GJMW_3306_MONOMER, ECDH1ME8569_0148, MetaCyc_GJMW_3526_MONOMER, MetaCyc_GJMW_1776_MONOMER, ECDH1ME8569_1149, MetaCyc_GJMW_2486_MONOMER, ECDH1ME8569_2336, MetaCyc_GJMW_1292_MONOMER, MetaCyc_GJMW_3536_MONOMER, MetaCyc_GJMW_346_MONOMER, ECDH1ME8569_1209, MetaCyc_GJMW_1240_MONOMER, MetaCyc_GJMW_2426_MONOMER, ECDH1ME8569_1929, ECDH1ME8569_2384, MetaCyc_GJMW_1700_MONOMER, ECDH1ME8569_1928, MetaCyc_GJMW_1701_MONOMER, ECDH1ME8569_0607, MetaCyc_GJMW_3054_MONOMER, ECDH1ME8569_1927, MetaCyc_GJMW_1702_MONOMER, ECDH1ME8569_3727, MetaCyc_GJMW_4280_MONOMER, MetaCyc_GJMW_4234_MONOMER

Subsystem: Porphyrin and chlorophyll metabolism